Cardiolipin Biosynthesis CL(a-13:0/i-16:0/i-14:0/a-25:0) (SMP0046693, PW047599)

Organism: Homo sapiens
Category: Disease

Summary:
Cardiolipin (CL) is an important component of the inner mitochondrial membrane where it constitutes about 20% of the total lipid composition. It is essential for the optimal function of numerous enzymes that are involved in mitochondrial energy metabolism. (Wikipedia) Cardiolipin biosynthesis occurs mainly in the mitochondria, but there also exists an alternative synthesis route for CDP-diacylglycerol that takes place in the endoplasmic reticulum. This second route may supplement this pathway. All membrane-localized enzymes are coloured dark green in the image. First, dihydroxyacetone phosphate (or glycerone phosphate) from glycolysis is used by the cytosolic enzyme glycerol-3-phosphate dehydrogenase [NAD(+)] to synthesize sn-glycerol 3-phosphate. Second, the mitochondrial outer membrane enzyme glycerol-3-phosphate acyltransferase esterifies an acyl-group to the sn-1 position of sn-glycerol 3-phosphate to form 1-acyl-sn-glycerol 3-phosphate (lysophosphatidic acid or LPA). Third, the enzyme 1-acyl-sn-glycerol-3-phosphate acyltransferase converts LPA into phosphatidic acid (PA or 1,2-diacyl-sn-glycerol 3-phosphate) by esterifying an acyl-group to the sn-2 position of the glycerol backbone. PA is then transferred to the inner mitochondrial membrane to continue cardiolipin synthesis. Fourth, magnesium-dependent phosphatidate cytidylyltransferase catalyzes the conversion of PA into CDP-diacylglycerol. Fifth, CDP-diacylglycerol--glycerol-3-phosphate 3-phosphatidyltransferase synthesizes phosphatidylglycerophosphate (PGP). Sixth, phosphatidylglycerophosphatase and protein-tyrosine phosphatase dephosphorylates PGP to form phosphatidylglycerol (PG). Last, cardiolipin synthase catalyzes the synthesis of cardiolipin by transferring a phosphatidyl group from a second CDP-diacylglycerol to PG. It requires a divalent metal cation cofactor. Newly synthesized cardiolipins undergo remodeling, a process carried out by the enzyme tafazzin. A mutated tafazzin gene disrupts this post-synthetic remodeling and causes Barth syndrome (BTHS), an X-linked human disease (PMID: 16973164). BTHS patients seem to lack acyl specificity and consequently, many potential cardiolipin species can exist (PMID: 16226238).

Reactions:
1. NADH + Dihydroxyacetone phosphate + Hydrogen Ion => NAD + Glycerol 3-phosphate; catalysed by Glycerol-3-phosphate dehydrogenase [NAD(+)], cytoplasmic (GPD1)
2. Anteisotridecanoyl-CoA + Glycerol 3-phosphate => Coenzyme A + LPA(a-13:0/0:0); catalysed by Glycerol-3-phosphate acyltransferase 1, mitochondrial (GPAM)
3. Isohexadecanoyl-CoA + LPA(a-13:0/0:0) => Coenzyme A + PA(a-13:0/i-16:0); catalysed by 1-acyl-sn-glycerol-3-phosphate acyltransferase epsilon (AGPAT5)
4. Cytidine triphosphate + PA(a-13:0/i-16:0) => CDP-DG(a-13:0/i-16:0) + Pyrophosphate; catalysed by Phosphatidate cytidylyltransferase 2 (CDS2); EC 2.7.7.41
5. CDP-DG(a-13:0/i-16:0) + Glycerol 3-phosphate => Cytidine monophosphate + PGP(a-13:0/i-16:0); catalysed by CDP-diacylglycerol--glycerol-3-phosphate 3-phosphatidyltransferase, mitochondrial (PGS1); EC 2.7.8.5
6. Water + PGP(a-13:0/i-16:0) => Phosphate + PG(a-13:0/i-16:0); catalysed by Phosphatidylglycerophosphatase and protein-tyrosine phosphatase 1 (PTPMT1)
7. CDP-DG(i-14:0/a-25:0) + PG(a-13:0/i-16:0) => Cytidine monophosphate + CL(a-13:0/i-16:0/i-14:0/a-25:0); catalysed by Cardiolipin synthase (CRLS1)

Linked pathways:
Glycolysis via Dihydroxyacetone phosphate

Proteins:
Phosphatidate cytidylyltransferase 2 (CDS2, O95674); Cardiolipin synthase (CRLS1, Q9UJA2); CDP-diacylglycerol--glycerol-3-phosphate 3-phosphatidyltransferase, mitochondrial (PGS1, Q32NB8); Glycerol-3-phosphate acyltransferase 1, mitochondrial (GPAM, Q9HCL2); Glycerol-3-phosphate dehydrogenase [NAD(+)], cytoplasmic (GPD1, P21695); Phosphatidylglycerophosphatase and protein-tyrosine phosphatase 1 (PTPMT1, Q8WUK0); 1-acyl-sn-glycerol-3-phosphate acyltransferase epsilon (AGPAT5, Q9NUQ2)

Metabolites:
Anteisotridecanoyl-CoA; CDP-DG(a-13:0/i-16:0); CDP-DG(i-14:0/a-25:0); CL(a-13:0/i-16:0/i-14:0/a-25:0); Coenzyme A; Cytidine monophosphate; Cytidine triphosphate; Dihydroxyacetone phosphate; Glycerol 3-phosphate; Hydrogen Ion; Isohexadecanoyl-CoA; LPA(a-13:0/0:0); NAD; NADH; PA(a-13:0/i-16:0); PG(a-13:0/i-16:0); PGP(a-13:0/i-16:0); Phosphate; Pyrophosphate; Water

References:
PMID 16678169, PMID 21173190, PMID 22409430, PMID 18238778, PMID 16460752, PMID 24549054, PMID 7772607, PMID 14702039, PMID 17974005